Caprolactam degradation in Alkaliphilus metalliredigens (strain QYMF)
Subsystem of Path2Models BMID000000141842, a genome-scale metabolic model of Alkaliphilus metalliredigens (strain QYMF). It holds 1 reaction and 1 gene.
The model assigns no subsystems; reactions are grouped by the KEGG pathway of their KEGG reaction, so a group may be only a fragment of its pathway. Arrows are two-way because the pipeline did not curate directions.

1. (S)-3-hydroxyacyl-CoA:NAD+ oxidoreductase (MNXR60328_i), EC 1.1.1.157, 1.1.1.35
   H(+) + NADH(2-) + 3-oxoadipyl-CoA(5-) <=> 3-hydroxyadipyl-CoA + NAD(+)  (intracellular)
   Genes: Amet_4523